One subsystem of ecoli_k12_genome (kshitijtandon/fisabio-gapseq-workshop), a genome-scale metabolic model of an organism or community that the file does not name: 28 reactions and 10 genes.

reaction | equation | compartment | EC | gene rule | PMID
3-oxoadipate:NAD+ oxidoreductase | H+ + NADH + Maleylacetate -> NAD + 3-Oxoadipate | cytosol | 1.3.1.32 | NP_414846.1 or NP_415816.1 or NP_415903.4 or NP_415933.1 or NP_415961.1 or NP_416042.2 or NP_417147.1 or NP_418045.4 | -
3-oxoadipate:NADP+ oxidoreductase | H+ + NADPH + Maleylacetate -> NADP + 3-Oxoadipate | cytosol | 1.3.1.32 | NP_414846.1 or NP_415816.1 or NP_415903.4 or NP_415933.1 or NP_415961.1 or NP_416042.2 or NP_417147.1 or NP_418045.4 | -
S-(2,2-dichloro-1-hydroxy)ethyl-glutathione 2,2-dichloroacetaldehyde-lyase (glutathione-forming) | S-(2,2-Dichloro-1-hydroxy)ethyl glutathione -> GSH + 2,2-Dichloroacetaldehyde | cytosol | 2.5.1.18 | NP_415359.4 | -
rxn03702 | 2 GSH + Tetrachlorohydroquinone <-> H+ + Oxidized glutathione + Cl- + 2,3,6-Trichlorohydroquinone | cytosol | 1.8.5.7 | NP_417573.1 | -
rxn03703 | 2 GSH + 2,3,6-Trichlorohydroquinone <-> H+ + Oxidized glutathione + Cl- + 2,6-Dichlorohydroquinone | cytosol | 2.5.1.18 | NP_415359.4 | -
1,1-dichloroethylene-epoxide:glutathione S-(chloroepoxyethyl)transferase [2-(S-glutathionyl)acetyl-chloride-forming] | GSH + 2,2-Dichlorooxirane <-> H+ + Cl- + 2-(S-Glutathionyl)acetyl chloride | cytosol | 2.5.1.18 | NP_415359.4 | -
chloroacetyl-chloride:glutathione S-chloroacetyltransferase | GSH + Chloroacetyl chloride <-> H+ + Cl- + S-(2-Chloroacetyl)glutathione | cytosol | 2.5.1.18 | NP_415359.4 | -
trichloroethene:glutathione S-(1,2-dichlorovinyl)transferase | GSH + TCE <-> H+ + Cl- + DCVG | cytosol | 2.5.1.18 | NP_415359.4 | -
2-(S-glutathionyl)acetyl-chloride:glutathione 2-(S-glutathionyl)acetyltransferase | GSH + 2-(S-Glutathionyl)acetyl chloride <-> H+ + Cl- + 2-(S-Glutathionyl)acetyl glutathione | cytosol | 2.5.1.18 | NP_415359.4 | -
(1R)-hydroxy-(2R)-glutathionyl-1,2-dihydronaphthalene glutathione-lyase (epoxide-forming) | GSH + (1R,2S)-Naphthalene epoxide <-> (1R)-Hydroxy-(2R)-glutathionyl-1,2-dihydronaphthalene | cytosol | 2.5.1.18 | NP_415359.4 | -
(1R)-glutathionyl-(2R)-hydroxy-1,2-dihydronaphthalene glutathione-lyase (epoxide-forming) | GSH + (1S,2R)-Naphthalene epoxide <-> (1R)-Glutathionyl-(2R)-hydroxy-1,2-dihydronaphthalene | cytosol | 2.5.1.18 | NP_415359.4 | -
(1S)-hydroxy-(2S)-glutathionyl-1,2-dihydronaphthalene glutathione-lyase (epoxide-forming) | GSH + (1S,2R)-Naphthalene epoxide <-> (1S)-Hydroxy-(2S)-glutathionyl-1,2-dihydronaphthalene | cytosol | 2.5.1.18 | NP_415359.4 | -
1-nitro-7-hydroxy-8-glutathionyl-7,8-dihydronaphthalene glutathione-lyase (epoxide-forming) | GSH + 1-Nitronaphthalene-7,8-oxide <-> 1-Nitro-7-hydroxy-8-glutathionyl-7,8-dihydronaphthalene | cytosol | 2.5.1.18 | NP_415359.4 | -
1-nitro-7-glutathionyl-8-hydroxy-7,8-dihydronaphthalene glutathione-lyase (epoxide-forming) | GSH + 1-Nitronaphthalene-7,8-oxide <-> 1-Nitro-7-glutathionyl-8-hydroxy-7,8-dihydronaphthalene | cytosol | 2.5.1.18 | NP_415359.4 | -
1-nitro-5-hydroxy-6-glutathionyl-5,6-dihydronaphthalene glutathione-lyase (epoxide-forming) | GSH + 1-Nitronaphthalene-5,6-oxide <-> 1-Nitro-5-hydroxy-6-glutathionyl-5,6-dihydronaphthalene | cytosol | 2.5.1.18 | NP_415359.4 | -
1-nitro-5-glutathionyl-6-hydroxy-5,6-dihydronaphthalene glutathione-lyase (epoxide-forming) | GSH + 1-Nitronaphthalene-5,6-oxide <-> 1-Nitro-5-glutathionyl-6-hydroxy-5,6-dihydronaphthalene | cytosol | 2.5.1.18 | NP_415359.4 | -
3,4-dihydro-3-hydroxy-4-S-glutathionyl bromobenzene glutathione-lyase (epoxide-forming) | GSH + Bromobenzene-3,4-oxide <-> 3,4-Dihydro-3-hydroxy-4-S-glutathionyl bromobenzene | cytosol | 2.5.1.18 | NP_415359.4 | -
2,3-dihydro-2-S-glutathionyl-3-hydroxy bromobenzene glutathione-lyase (epoxide-forming) | GSH + Bromobenzene-2,3-oxide <-> 2,3-Dihydro-2-S-glutathionyl-3-hydroxy bromobenzene | cytosol | 2.5.1.18 | NP_415359.4 | -
4,5-dihydro-4-hydroxy-5-S-glutathionyl-benzo[a]pyrene glutathione-lyase (epoxide-forming) | GSH + Benzo[a]pyrene-4,5-oxide <-> 4,5-Dihydro-4-hydroxy-5-S-glutathionyl-benzo[a]pyrene | cytosol | 2.5.1.18 | NP_415359.4 | -
7,8-dihydro-7-hydroxy-8-S-glutathionyl-benzo[a]pyrene hydrolase | GSH + Benzo[a]pyrene-7,8-diol <-> H2O + 7,8-Dihydro-7-hydroxy-8-S-glutathionyl-benzo[a]pyrene | cytosol | 2.5.1.18 | NP_415359.4 | -
7,8-dihydro-7-hydroxy-8-S-glutathionyl-benzo[a]pyrene hydrolase | GSH + Benzo[a]pyrene-cis-7,8-dihydrodiol <-> H2O + 7,8-Dihydro-7-hydroxy-8-S-glutathionyl-benzo[a]pyrene | cytosol | 2.5.1.18 | NP_415359.4 | -
1,2-dibromoethane:glutathione ethylenetransferase (episulfonium-forming) | GSH + 1,2-Dibromoethane <-> H+ + 2 HBr + Glutathione episulfonium ion | cytosol | 2.5.1.18 | NP_415359.4 | -
2-bromoacetaldehyde:glutathione S-(formylmethyl)transferase | GSH + 2-Bromoacetaldehyde <-> H+ + HBr + S-(Formylmethyl)glutathione | cytosol | 2.5.1.18 | NP_415359.4 | -
RX:glutathione R-transferase | GSH + RX <-> H+ + HX + R-S-Glutathione | cytosol | 2.5.1.18 | NP_415359.4 | -
R-nitrile:glutathione R-transferase | GSH + R-CN <-> H+ + HCN + R-S-Glutathione | cytosol | 2.5.1.18 | NP_415359.4 | -
4-glutathionyl cyclophosphamide hydrolase | GSH + Aldophosphamide -> H2O + 4-Glutathionyl cyclophosphamide | cytosol | 2.5.1.18 | NP_415359.4 | -
glutathione-S-transferase | GSH + 2,3-Epoxyaflatoxin B1 <-> Aflatoxin B1exo-8,9-epoxide-GSH | cytosol | 2.5.1.18 | NP_415359.4 | -
maleylacetate reductase | H+ + NADH + 5-Methylmaleylacetate -> NAD + 2-Methyl-3-oxoadipate | cytosol | 1.3.1.32 | NP_414846.1 or NP_415816.1 or NP_415903.4 or NP_415933.1 or NP_415961.1 or NP_416042.2 or NP_417147.1 or NP_418045.4 | -

Genes: NP_414846.1, NP_415816.1, NP_415903.4, NP_415933.1, NP_415961.1, NP_416042.2, NP_417147.1, NP_418045.4, NP_417573.1, NP_415359.4

Subsystem: pentachlorophenol degradation